Carbohydrates and related molecules in an organism or community that the file does not name
Subsystem of SRR9219961.asm1 (Gibbons-Lab/2021_microbiome_course_data), a genome-scale metabolic model of an organism or community that the file does not name. It holds 18 reactions and 13 genes.
The model file names no subsystems; reactions are grouped by the subsystem or pathway that their identifiers have in BiGG, VMH, KEGG or MetaCyc, so a group may be only a fragment of its pathway.

- H2O + NAD+ + Propanal => 2 H+ + NADH + Propionate (n-C3:0) in the cytosol. Aldehyde dehydrogenase  propanal  NAD, encoded by k141_168_20.
- Aminoacetaldehyde C2H5NO + H2O + NAD+ => Glycine + 2 H+ + NADH in the cytosol. Aldehyde dehydrogenase  aminoacetaldehyde  NAD, encoded by k141_168_20.
- H2O + S Methylmalonate semialdehyde + NAD+ => 2 H+ + Methylmalonate + NADH in the cytosol. Aldehyde dehydrogenase  methylmalonate semialdehyde  NAD, encoded by k141_168_20.
- H2O + Hexanal + NAD+ => 2 H+ + Hexanoate (n-C6:0) + NADH in the cytosol. Aldehyde dehydrogenase  hexanal  NAD (EC 1.2.1.3, 1.2.1.36, 1.2.1.48, 1.2.1.5), encoded by k141_168_20.
- L-Arabinose + H+ + NADPH <=> L Arabinitol + NADP+ in the cytosol. Arabinose reductase (EC 1.1.1.2, 1.1.1.21), encoded by k141_69_25.
- Cellobiose + H2O => 2 D-Glucose in the extracellular space. Beta glucosidase  cellobiose (EC 3.2.1.21, 3.2.1.74), encoded by k141_237_26 or k141_41_57.
- H2O + Alpha Methyl D glucoside => D-Glucose + Methanol in the extracellular space. Beta glucosidase  methyl alpha D glucoside (EC 3.2.1.21), encoded by k141_41_57.
- H2O + Beta Methylglucoside => D-Glucose + Methanol in the extracellular space. Beta glucosidase (EC 3.2.1.21), encoded by k141_41_57.
- Formamide + H2O => Formate + Ammonium in the cytosol. FORAMD (EC 3.5.1.49), encoded by k141_119_22.
- D Galactarate => 5 Dehydro 4 deoxy D glucarate + H2O in the cytosol. Galactarate dehydratase (EC 4.2.1.42), encoded by k141_239_18.
- 5 Dehydro 4 deoxy D glucarate => 2 Hydroxy 3 oxopropanoate + Pyruvate in the cytosol. 5 dehydro 4 deoxyglucarate aldolase (EC 4.1.2.20), no gene assigned.
- (R)-Glycerate + NAD+ <=> 2 Hydroxy 3 oxopropanoate + H+ + NADH in the cytosol. 2 hydroxy 3 oxopropionate reductase  NAD (EC 1.1.1.60), encoded by k141_124_50.
- 2 Glyoxylate + H+ => 2 Hydroxy 3 oxopropanoate + CO2 in the cytosol. Glyoxalate carboligase (EC 4.1.1.47), encoded by k141_72_5.
- ATP + D Gluconate <=> 6-Phospho-D-gluconate + ADP + H+ in the cytosol. Gluconokinase (EC 2.7.1.12), encoded by k141_203_11.
- 2-Inosose + ATP => ADP + Dihydroxyacetone phosphate + 2 H+ + Malonate semialdehyde in the cytosol. Inositol catabolic reactions  lumped, encoded by k141_72_5 and k141_81_10.
- Dextrin + 2 H2O => 2 D-Glucose in the cytosol. Maltodextrin glucosidase  dextrin, encoded by k141_163_10.
- Beta D glucose 6 phosphate <=> Beta D Glucose 1 phosphate in the cytosol. B phosphoglucomutase (EC 5.4.2.6), encoded by k141_85_6.
- H2O + Salicin 6-phosphate => 2 Hydroxymethyl phenol + D-Glucose 6-phosphate in the cytosol. Salicin 6 phosphate glucohydrolase (EC 3.2.1.86), encoded by k141_41_56 or k141_41_57 or (k141_41_56 and k141_41_57).

Genes: k141_168_20, k141_69_25, k141_237_26, k141_41_57, k141_119_22, k141_239_18, k141_72_5, k141_203_11, k141_124_50, k141_81_10, k141_163_10, k141_85_6, k141_41_56